Biotin metabolism in Escherichia coli
Subsystem of Escherichia_coli_str_K_12_substr_MG1655.mat&Lactobacillus_plantarum_JDM1.mat (Aruldoss-Immanuel/Community_model), a genome-scale metabolic model of Escherichia coli. It holds 21 reactions and 19 genes.

reaction | equation | compartment | EC | gene rule | PMID
AOXSr_org1: 8-amino-7-oxononanoate synthase | L-alanine + H+ + Pimeloyl-CoA ⇌ 8-Amino-7-oxononanoate + CO2 + CoA | c org1 | - | 511145.12.peg.802_org1 | -
AMAOTr_org1: adenosylmethionine-8-amino-7-oxononanoate transaminase | 8-Amino-7-oxononanoate + S-Adenosyl-L-methionine ⇌ S-Adenosyl-4-methylthio-2-oxobutanoate + 7,8-Diaminononanoate | c org1 | - | 511145.12.peg.800_org1 | -
DBTS_org1: dethiobiotin synthase | ATP + CO2 + 7,8-Diaminononanoate → ADP + Dethiobiotin + 3 H+ + phosphate | c org1 | - | 511145.12.peg.1664_org1 or 511145.12.peg.804_org1 | -
BTS4_org1: Biotin synthase | S-Adenosyl-L-methionine + Dethiobiotin + Sulfur → Biotin + 5-Deoxyadenosine + H+ + L-methionine | c org1 | - | 511145.12.peg.801_org1 | -
AOXSr2_org1: 8-amino-7-oxononanoate synthase (pimeloyl-ACP) | L-alanine + H+ + Pimeloyl-ACP ⇌ 8-Amino-7-oxononanoate + acyl carrier protein + CO2 | c org1 | - | 511145.12.peg.793_org1 | -
BACCLi_org1: biotin-[acetyl-CoA-carboxylase] ligase, irreversible | Biotinyl-5-AMP + Diphosphate → ATP + Biotin + H+ | c org1 | - | 511145.12.peg.4090_org1 | -
BSORx_org1: Biotin sulfoxide reductase | d-biotin d-sulfoxide + H+ + NADH → Biotin + H2O + NAD+ | c org1 | - | 511145.12.peg.3664_org1 | -
BSORy_org1: Biotin sulfoxide reductase | d-biotin d-sulfoxide + H+ + NADPH → Biotin + H2O + NADP+ | c org1 | - | 511145.12.peg.3664_org1 | -
BTNCLi_org1: biotin-carboxyl-carrier-protein:carbon-dioxide ligase (ADP-forming) | Holocarboxylase (biotin covalent bound to Lys residue of apoC) + ATP + Bicarbonate → ADP + Carboxybiotin-carboxyl-carrier protein + H+ + phosphate | c org1 | - | 511145.12.peg.3354_org1 and 511145.12.peg.3355_org1 and 511145.12.peg.4090_org1 | -
MALCOAMT_org1: Malonyl-CoA methyltransferase BioC | S-Adenosyl-L-methionine + Malonyl-CoA → S-Adenosyl-L-homocysteine + Malonyl-CoA methyl ester | c org1 | - | - | -
MALCOACD_org1: Malonyl-CoA condensation catalyzed by FabH | H+ + Malonyl-[acyl-carrier protein] + Malonyl-CoA methyl ester → 3-ketoglutaryl-ACP methyl ester + CO2 + CoA | c org1 | - | 511145.12.peg.794_org1 | -
3OAACPR1_org1: 3-ketoacyl-ACP-reductase (FabG) | 3-ketoglutaryl-ACP methyl ester + H+ + NADPH → 3-hydroxyglutaryl-ACP methyl ester + NADP+ | c org1 | - | 511145.12.peg.794_org1 | -
3HACPR1_org1: 3-hydroxyacyl-ACP-dehydratase (FabZ) | 3-hydroxyglutaryl-ACP methyl ester → Enoylglutaryl-ACP methyl ester + H2O | c org1 | - | 511145.12.peg.794_org1 | -
EACPR1_org1: Enoyl-ACP-reductase (FabI) | Enoylglutaryl-ACP methyl ester + H+ + NADPH → Glutaryl-ACP methyl ester + NADP+ | c org1 | - | 511145.12.peg.794_org1 | -
GACPCD_org1: Glutaryl-ACP condensation catalyzed by FabB or FabF | Glutaryl-ACP methyl ester + H+ + Malonyl-[acyl-carrier protein] → 3-ketopimeloyl-ACP methyl ester + acyl carrier protein + CO2 | c org1 | - | 511145.12.peg.794_org1 | -
3OAACPR2_org1: 3-ketoacyl-ACP-reductase (FabG) | 3-ketopimeloyl-ACP methyl ester + H+ + NADPH → 3-hydroxypimeloyl-ACP methyl ester + NADP+ | c org1 | - | 511145.12.peg.794_org1 | -
3HACPR2_org1: 3-hydroxyacyl-ACP-dehydratase (FabZ) | 3-hydroxypimeloyl-ACP methyl ester → Enoylpimeloyl-ACP methyl ester + H2O | c org1 | - | 511145.12.peg.794_org1 | -
EACPR2_org1: Enoyl-ACP-reductase (FabI) | Enoylpimeloyl-ACP methyl ester + H+ + NADPH → NADP+ + Pimeloyl-ACP methyl ester | c org1 | - | 511145.12.peg.794_org1 | -
PMACPME_org1: Cleavage of ester from pimeloyl-ACP methyl ester (BioH) | H2O + Pimeloyl-ACP methyl ester → H+ + methanol + Pimeloyl-ACP | c org1 | - | 511145.12.peg.3490_org1 | -
BACCLi_org2: biotin-[acetyl-CoA-carboxylase] ligase, irreversible | Biotinyl-5-AMP + Diphosphate → ATP + Biotin + H+ | c org2 | - | 644042.15.peg.726_org2 or 644042.15.peg.299_org2 | -
BTNCLi_org2: biotin-carboxyl-carrier-protein:carbon-dioxide ligase (ADP-forming) | Holocarboxylase (biotin covalent bound to Lys residue of apoC) + ATP + Bicarbonate → ADP + Carboxybiotin-carboxyl-carrier protein + H+ + phosphate | c org2 | - | (644042.15.peg.537_org2 or 644042.15.peg.1444_org2 or 644042.15.peg.325_org2) and (644042.15.peg.1446_org2 or 644042.15.peg.538_org2) and (644042.15.peg.726_org2 or 644042.15.peg.299_org2) and (644042.15.peg.726_org2 or 644042.15.peg.299_org2) | -

Genes: 511145.12.peg.794_org1, 511145.12.peg.800_org1, 511145.12.peg.802_org1, 511145.12.peg.793_org1, 511145.12.peg.4090_org1, 511145.12.peg.3664_org1, 511145.12.peg.3354_org1, 511145.12.peg.3355_org1, 511145.12.peg.801_org1, 511145.12.peg.1664_org1, 511145.12.peg.804_org1, 511145.12.peg.3490_org1, 644042.15.peg.726_org2, 644042.15.peg.299_org2, 644042.15.peg.537_org2, 644042.15.peg.1444_org2, 644042.15.peg.325_org2, 644042.15.peg.1446_org2, 644042.15.peg.538_org2